L_acidophilus (behzadk/ParaGEM): Starch and sucrose metabolism
Organism: an organism or community that the file does not name
5 reactions and 5 genes.
The model file names no subsystems; reactions are grouped by the subsystem or pathway that their identifiers have in BiGG, VMH, KEGG or MetaCyc, so a group may be only a fragment of its pathway.

- ATP + H2O + Cellobiose => ADP + D-Glucose 6-phosphate + D-Glucose + H+ in the cytosol. Beta-glucoside kinase, encoded by AAV42745_1.
- H2O + Alpha,alpha'-Trehalose 6-phosphate => D-Fructose + D-Glucose 6-phosphate in the cytosol. Beta-fructofuranosidase, encoded by AAV43501_1.
- H2O + Maltose 6'-phosphate => D-Glucose 6-phosphate + D-Glucose in the cytosol. Maltose 6  phosphate glucosidase (EC 3.2.1.122), encoded by AAV43501_1.
- H2O + Maltose => 2 D-Glucose in the cytosol. Alpha glucosidase (EC 3.2.1.20), encoded by AAV42157_1 or AAV43672_1.
- Maltose + Phosphate => D-Glucose + Beta D Glucose 1 phosphate in the cytosol. Maltose phosphorylase (EC 2.4.1.8), encoded by AAV43670_1.

Genes: AAV42745_1, AAV43501_1, AAV42157_1, AAV43672_1, AAV43670_1